Methylacidiphylum fumariolicum Pic - GEMv1.0.2 (cristalzucsd/Methylacidiphilum_fumariolicum): Valine, leucine, and isoleucine metabolism
Organism: an organism or community that the file does not name
12 reactions and 11 genes.
The model file names no subsystems; reactions are grouped by the subsystem or pathway that their identifiers have in BiGG, VMH, KEGG or MetaCyc, so a group may be only a fragment of its pathway.

- NAD+ + (2R,3S)-3-isopropylmalate => CO2 + NADH + 4-methyl-2-oxopentanoate in the cytosol. 3-isopropylmalate dehydrogenase (EC 1.1.1.85), encoded by leuB.
- L-leucine + 2-oxoglutarate <=> L-glutamate + 4-methyl-2-oxopentanoate in the cytosol. Leucine transaminase (irreversible) (EC 2.6.1.42, 2.6.1.6), encoded by ilvE.
- L-glutamate + (3S)-3-methyl-2-oxopentanoate <=> L-isoleucine + 2-oxoglutarate in the cytosol. Isoleucine transaminase (EC 2.6.1.42), encoded by ilvE.
- L-valine + 2-oxoglutarate <=> L-glutamate + 3-methyl-2-oxobutanoate in the cytosol. Valine transaminase (EC 2.6.1.42), encoded by ilvE.
- acetyl-CoA + H2O + 3-methyl-2-oxobutanoate <=> CoA + H+ + (2S)-2-isopropylmalate in the cytosol. 2-isopropylmalate synthase (EC 2.3.3.13), encoded by KZZ20_RS07605.
- (2R,3S)-3-isopropylmalate <=> (2S)-2-isopropylmalate in the cytosol. 3-isopropylmalate dehydratase (EC 4.2.1.33), encoded by KZZ20_RS09040 or KZZ20_RS07030.
- H+ + 2 pyruvate => CO2 + (S)-2-acetolactate in the cytosol. Acetolactate synthase (EC 2.2.1.6), encoded by KZZ20_RS03310 or ilvB or ilvN.
- NADPH + H+ + (S)-2-acetolactate => (2R)-2,3-dihydroxy-3-methylbutanoate + NADP+ in the cytosol. Ketol-acid reductoisomerase (2,3-dihydroxy-3-methylbutanoate) (EC 1.1.1.86), encoded by ilvC.
- (2R)-2,3-dihydroxy-3-methylbutanoate => H2O + 3-methyl-2-oxobutanoate in the cytosol. Dihydroxy-acid dehydratase (2,3-dihydroxy-3-methylbutanoate) (EC 4.2.1.9), encoded by ilvD.
- (R)-2,3-dihydroxy-3-methylpentanoate <=> H2O + (3S)-3-methyl-2-oxopentanoate in the cytosol. Dihydroxy-acid dehydratase (2,3-dihydroxy-3-methylpentanoate) (EC 4.2.1.9), encoded by ilvD.
- ATP + CoA + 3-methylbutanoate <=> AMP + 3-methylbutanoyl-CoA + diphosphate in the cytosol. Isovaleryl CoA synthetase (EC 6.2.1.1), encoded by acs.
- H+ + pyruvate + 2-oxobutanoate <=> CO2 + (S)-2-aceto-2-hydroxybutanoate in the cytosol. 2-aceto-2-hydroxybutanoate synthase (EC 2.2.1.6), encoded by KZZ20_RS03310 or ilvB or ilvN.

Genes: leuB, KZZ20_RS09040, KZZ20_RS07030, KZZ20_RS03310, ilvB, ilvN, ilvC, KZZ20_RS07605, ilvD, acs, ilvE